Lysine biosynthesis in Aggregatibacter actinomycetemcomitans ANH9381
Subsystem of Path2Models BMID000000140347, a genome-scale metabolic model of Aggregatibacter actinomycetemcomitans ANH9381. It holds 15 reactions and 25 genes.
The model assigns no subsystems; reactions are grouped by the KEGG pathway of their KEGG reaction, so a group may be only a fragment of its pathway. Arrows are two-way because the pipeline did not curate directions.

- ATP + L-aspartate(1-) <-> 4-phosphonato-L-aspartic acid(2-) + ADP in the intracellular. ATP:L-aspartate 4-phosphotransferase (EC 2.7.2.4), encoded by ANH9381_1861 or MetaCyc_GHNV_1087_MONOMER.
- H(+) + 4-phosphonato-L-aspartic acid(2-) + NADPH <-> L-aspartate 4-semialdehyde + NADP(+) + phosphate in the intracellular. L-Aspartate-4-semialdehyde:NADP+ oxidoreductase (phosphorylating) (EC 1.2.1.11), encoded by ANH9381_0831 or MetaCyc_GHNV_498_MONOMER or MetaCyc_GHNV_535_MONOMER or MetaCyc_GHNV_802_MONOMER or MetaCyc_GHNV_1313_MONOMER.
- H(+) + NADH(2-) + L-aspartate 4-semialdehyde <-> L-homoserine zwitterion + NAD(+) in the intracellular. L-Homoserine:NAD+ oxidoreductase (EC 1.1.1.3), encoded by ANH9381_1861.
- H(+) + L-aspartate 4-semialdehyde + NADPH <-> L-homoserine zwitterion + NADP(+) in the intracellular. L-homoserine:NADP+ oxidoreductase (EC 1.1.1.3), encoded by ANH9381_1861 or MetaCyc_GHNV_1087_MONOMER.
- H(+) + NADPH + (S)-2,3-dihydrodipicolinate <-> (S)-2,3,4,5-tetrahydrodipicolinate(2-) + NADP(+) in the intracellular. 2,3,4,5-Tetrahydrodipicolinate:NADP+ oxidoreductase (EC 1.3.1.26), encoded by ANH9381_1327.
- H(+) + NADH(2-) + (S)-2,3-dihydrodipicolinate <-> (S)-2,3,4,5-tetrahydrodipicolinate(2-) + NAD(+) in the intracellular. 2,3,4,5-Tetrahydrodipicolinate:NAD+ oxidoreductase (EC 1.3.1.26), encoded by ANH9381_1327.
- H2O + (S)-2,3,4,5-tetrahydrodipicolinate(2-) + succinyl-CoA(5-) <-> CoA + L-2-succinylamino-6-oxoheptanedioate(3-) in the intracellular. Succinyl-CoA:2,3,4,5-tetrahydropyridine-2,6-dicarboxylate N-succinyltransferase (EC 2.3.1.117), encoded by ANH9381_1588.
- L-2-succinylamino-6-oxoheptanedioate(3-) + L-glutamate <-> N-(3-carboxylatopropionyl)-LL-2,6-diaminopimelate(2-) + 2-oxoglutarate in the intracellular. N-Succinyl-L-2,6-diaminoheptanedioate:2-oxoglutarate amino-transferase (EC 2.6.1.17), encoded by MetaCyc_GHNV_326_MONOMER.
- succinate(2-) + (2S,6S)-2,6-diaminopimelic acid dizwitterion <-> N-(3-carboxylatopropionyl)-LL-2,6-diaminopimelate(2-) + H2O in the intracellular. N-Succinyl-LL-2,6-diaminoheptanedioate amidohydrolase (EC 3.5.1.18), encoded by ANH9381_1122 or MetaCyc_GHNV_1085_MONOMER or MetaCyc_GHNV_1086_MONOMER or MetaCyc_GHNV_1780_MONOMER.
- H(+) + H2O + (S)-2,3,4,5-tetrahydrodipicolinate(2-) <-> (S)-2-amino-6-oxopimelate in the intracellular. R04336 (EC 3.5.99.-), no gene assigned.
- pyruvate + L-aspartate 4-semialdehyde <-> H(+) + H2O + (4S)-4-hydroxy-2,3,4,5-tetrahydro-(2S)-dipicolinate in the intracellular. L-aspartate-4-semialdehyde hydro-lyase [adding pyruvate and cyclizing; (2S,4S)-4-hydroxy-2,3,4,5-tetrahydrodipicolinate-forming] (EC 4.3.3.-, 4.3.3.7), encoded by ANH9381_1852 or MetaCyc_GHNV_1776_MONOMER.
- H(+) + UDP-N-acetylmuramoyl-L-alanyl-D-glutamyl-6-carboxy-L-lysyl-D-alanyl-D-alanine + ADP + phosphate <-> UDP-N-acetylmuramoyl-L-alanyl-D-gamma-glutamyl-meso-2,6-diaminoheptanedioate(4-) + ATP + D-alanyl-D-alanine in the intracellular. UDP-N-acetylmuramoyl-L-alanyl-D-glutamyl-meso-2,6-diaminoheptanedioate:D-alanyl-D-alanine ligase(ADP-forming) (EC 6.3.2.10, 6.3.2.15), encoded by ANH9381_1108 or MetaCyc_GHNV_1072_MONOMER.
- H(+) + UDP-N-acetylmuramoyl-L-alanyl-D-gamma-glutamyl-meso-2,6-diaminoheptanedioate(4-) + ADP + phosphate <-> ATP + meso-2,6-diaminopimelic acid dizwitterion + UDP-N-acetylmuramoyl-L-alanyl-D-glutamate(4-) in the intracellular. UDP-N-acetylmuramoyl-L-alanyl-D-glutamate:(L)-meso-2,6-diaminoheptanedioate gamma-ligase (ADP-forming) (EC 6.3.2.13), encoded by ANH9381_1107 or MetaCyc_GHNV_1071_MONOMER.
- (2S,6S)-2,6-diaminopimelic acid dizwitterion <-> meso-2,6-diaminopimelic acid dizwitterion in the intracellular. LL-2,6-Diaminoheptanedioate 2-epimerase (EC 5.1.1.7), encoded by ANH9381_0838 or MetaCyc_GHNV_809_MONOMER.
- H(+) + meso-2,6-diaminopimelic acid dizwitterion <-> CO(2) + L-lysinium(1+) in the intracellular. meso-2,6-diaminoheptanedioate carboxy-lyase (L-lysine-forming) (EC 4.1.1.20), encoded by ANH9381_1054 or MetaCyc_GHNV_1018_MONOMER or MetaCyc_GHNV_1420_MONOMER.

Genes: ANH9381_1861, MetaCyc_GHNV_1087_MONOMER, ANH9381_0831, MetaCyc_GHNV_498_MONOMER, MetaCyc_GHNV_535_MONOMER, MetaCyc_GHNV_802_MONOMER, MetaCyc_GHNV_1313_MONOMER, ANH9381_1108, MetaCyc_GHNV_1072_MONOMER, ANH9381_1852, MetaCyc_GHNV_1776_MONOMER, ANH9381_1327, ANH9381_1588, ANH9381_1122, MetaCyc_GHNV_1085_MONOMER, MetaCyc_GHNV_1086_MONOMER, MetaCyc_GHNV_1780_MONOMER, ANH9381_0838, MetaCyc_GHNV_809_MONOMER, ANH9381_1054, MetaCyc_GHNV_1018_MONOMER, MetaCyc_GHNV_1420_MONOMER, ANH9381_1107, MetaCyc_GHNV_1071_MONOMER, MetaCyc_GHNV_326_MONOMER